4-nitrophenol degradation II in an organism or community that the file does not name
Subsystem of CAG-269_sp904419495 (ParkinsonLab/Chicken_microbiome), a genome-scale metabolic model of an organism or community that the file does not name. It holds 3 reactions and 1 gene.

- H+ + NADH + Maleylacetate => NAD + 3-Oxoadipate in the cytosol. 3-oxoadipate:NAD+ oxidoreductase (EC 1.3.1.32), encoded by k141_285_1453_29. KEGG R02988; MetaNetX MNXR107871.
- H+ + NADPH + Maleylacetate => NADP + 3-Oxoadipate in the cytosol. 3-oxoadipate:NADP+ oxidoreductase (EC 1.3.1.32), encoded by k141_285_1453_29. KEGG R02989; MetaNetX MNXR107872.
- H+ + NADH + 5-Methylmaleylacetate => NAD + 2-Methyl-3-oxoadipate in the cytosol. maleylacetate reductase (EC 1.3.1.32), encoded by k141_285_1453_29.